AGORA2 Sarcina nov ERR1022316: Glycerophospholipid metabolism (part 2 of 2)
Organism: Sarcina nov ERR1022316
175 reactions and 28 genes.

reaction | equation | compartment | EC | gene rule | PMID
anteisoheptadecanoyl-CDPdiacylglycerol-serine O-phosphatidyltransferase | CDP-1,2-dianteisoheptadecanoylglycerol (14-methyl-hexadecanoyl, anteiso-C17) + L-serine -> CMP + H+ + Phosphatidylserine (14-methyl-hexadecanoyl, anteiso-C17) | cytosol | 2.7.8.8 | ERR1022316.contigs.RAST.CDS.1180 | -
anteisoheptadecanoyl-phosphatidylserine decarboxylase | H+ + Phosphatidylserine (14-methyl-hexadecanoyl, anteiso-C17) -> CO2 + Phosphatidylethanolamine (14-methyl-hexadecanoyl, anteiso-C17) | cytosol | 4.1.1.65 | ERR1022316.contigs.RAST.CDS.854 | -
isotetradecanoyl-glycerol-3-phosphate O-acyltransferase | Glycerol 3-phosphate + H+ + fa1coa,Iso-C14:0 CoA Isotetradecanoyl-CoA -> 1-isotetradecanoyl-sn-glycerol 3-phosphate (12-methyl-tridecanoyl, iso-C14) + CoA | cytosol | 2.3.1.15 | ERR1022316.contigs.RAST.CDS.3587 and ERR1022316.contigs.RAST.CDS.2281 | -
isotetradecanoyl-1-acylglycerol-3-phosphate O-acyltransferase | 1-isotetradecanoyl-sn-glycerol 3-phosphate (12-methyl-tridecanoyl, iso-C14) + fa1coa,Iso-C14:0 CoA Isotetradecanoyl-CoA -> CoA + H+ + 1,2-diisotetradecanoyl-sn-glycerol 3-phosphate (12-methyl-tridecanoyl, iso-C14) | cytosol | 2.3.1.51 | ERR1022316.contigs.RAST.CDS.3137 or ERR1022316.contigs.RAST.CDS.1098 or ERR1022316.contigs.RAST.CDS.1187 | -
isotetradecanoyl-phosphatidate cytidylyltransferase | CTP + H+ + 1,2-diisotetradecanoyl-sn-glycerol 3-phosphate (12-methyl-tridecanoyl, iso-C14) -> CDP-1,2-diisotetradecanoylglycerol (12-methyl-tridecanoyl, iso-C14) + Diphosphate | cytosol | 2.7.7.41 | ERR1022316.contigs.RAST.CDS.3561 | -
isotetradecanoyl-CDPdiacylglycerolsn-glycerol-3-phosphate 3-phosphatidyltransferase | CDP-1,2-diisotetradecanoylglycerol (12-methyl-tridecanoyl, iso-C14) + Glycerol 3-phosphate -> CMP + H+ + Phosphatidylglycerophosphate (12-methyltridecanoyl, iso-C14) | cytosol | 2.7.8.5 | ERR1022316.contigs.RAST.CDS.3429 | -
isotetradecanoyl-CDPdiacylglycerol-serine O-phosphatidyltransferase | CDP-1,2-diisotetradecanoylglycerol (12-methyl-tridecanoyl, iso-C14) + L-serine -> CMP + H+ + Phosphatidylserine (12-methyl-tridecanoyl, iso-C14) | cytosol | 2.7.8.8 | ERR1022316.contigs.RAST.CDS.1180 | -
isotetradecanoyl-phosphatidylserine decarboxylase | H+ + Phosphatidylserine (12-methyl-tridecanoyl, iso-C14) -> CO2 + Phosphatidylethanolamine (12-methyl-tridecanoyl, iso-C14) | cytosol | 4.1.1.65 | ERR1022316.contigs.RAST.CDS.854 | -
isopentadecanoyl-glycerol-3-phosphate O-acyltransferase | Glycerol 3-phosphate + H+ + fa3coa,Iso-C15:0 CoA Isopentadecanoyl-CoA -> 1-isopentadecanoyl-sn-glycerol 3-phosphate (13-methyl-tetradecanoyl, iso-C15) + CoA | cytosol | 2.3.1.15 | ERR1022316.contigs.RAST.CDS.2281 and ERR1022316.contigs.RAST.CDS.3587 | -
isopentadecanoyl-1-acylglycerol-3-phosphate O-acyltransferase | 1-isopentadecanoyl-sn-glycerol 3-phosphate (13-methyl-tetradecanoyl, iso-C15) + fa3coa,Iso-C15:0 CoA Isopentadecanoyl-CoA -> CoA + H+ + 1,2-diisopentadecanoyl-sn-glycerol 3-phosphate (13-methyl-tetradecanoyl, iso-C15) | cytosol | 2.3.1.51 | ERR1022316.contigs.RAST.CDS.1187 or ERR1022316.contigs.RAST.CDS.1098 or ERR1022316.contigs.RAST.CDS.3137 | -
isopentadecanoyl-phosphatidate cytidylyltransferase | CTP + H+ + 1,2-diisopentadecanoyl-sn-glycerol 3-phosphate (13-methyl-tetradecanoyl, iso-C15) -> CDP-1,2-diisopentadecanoylglycerol (13-methyl-tetradecanoyl, iso-C15) + Diphosphate | cytosol | 2.7.7.41 | ERR1022316.contigs.RAST.CDS.3561 | -
isopentadecanoyl-CDPdiacylglycerolsn-glycerol-3-phosphate 3-phosphatidyltransferase | CDP-1,2-diisopentadecanoylglycerol (13-methyl-tetradecanoyl, iso-C15) + Glycerol 3-phosphate -> CMP + H+ + Phosphatidylglycerophosphate (13-methyltetradecanoyl, iso-C15) | cytosol | 2.7.8.5 | ERR1022316.contigs.RAST.CDS.3429 | -
isopentadecanoyl-CDPdiacylglycerol-serine O-phosphatidyltransferase | CDP-1,2-diisopentadecanoylglycerol (13-methyl-tetradecanoyl, iso-C15) + L-serine -> CMP + H+ + Phosphatidylserine (13-methyl-tetradecanoyl, iso-C15) | cytosol | 2.7.8.8 | ERR1022316.contigs.RAST.CDS.1180 | -
isopentadecanoyl-phosphatidylserine decarboxylase | H+ + Phosphatidylserine (13-methyl-tetradecanoyl, iso-C15) -> CO2 + Phosphatidylethanolamine (13-methyl-tetradecanoyl, iso-C15) | cytosol | 4.1.1.65 | ERR1022316.contigs.RAST.CDS.854 | -
isohexadecanoyl-glycerol-3-phosphate O-acyltransferase | Glycerol 3-phosphate + H+ + fa6coa,Iso-C16:0 CoA Isohexadecanoyl-CoA -> 1-isohexadecanoyl-sn-glycerol 3-phosphate (14-methyl-pentadecanoyl, iso-C16) + CoA | cytosol | 2.3.1.15 | ERR1022316.contigs.RAST.CDS.3587 and ERR1022316.contigs.RAST.CDS.2281 | -
isohexadecanoyl-1-acylglycerol-3-phosphate O-acyltransferase | 1-isohexadecanoyl-sn-glycerol 3-phosphate (14-methyl-pentadecanoyl, iso-C16) + fa6coa,Iso-C16:0 CoA Isohexadecanoyl-CoA -> CoA + H+ + 1,2-diisohexadecanoyl-sn-glycerol 3-phosphate (14-methyl-pentadecanoyl, iso-C16) | cytosol | 2.3.1.51 | ERR1022316.contigs.RAST.CDS.1098 or ERR1022316.contigs.RAST.CDS.3137 or ERR1022316.contigs.RAST.CDS.1187 | -
isohexadecanoyl-phosphatidate cytidylyltransferase | CTP + H+ + 1,2-diisohexadecanoyl-sn-glycerol 3-phosphate (14-methyl-pentadecanoyl, iso-C16) -> CDP-1,2-diisohexadecanoylglycerol (14-methyl-pentadecanoyl, iso-C16) + Diphosphate | cytosol | 2.7.7.41 | ERR1022316.contigs.RAST.CDS.3561 | -
isohexadecanoyl-CDPdiacylglycerolsn-glycerol-3-phosphate 3-phosphatidyltransferase | CDP-1,2-diisohexadecanoylglycerol (14-methyl-pentadecanoyl, iso-C16) + Glycerol 3-phosphate -> CMP + H+ + Phosphatidylglycerophosphate (14-methylpentadecanoyl, iso-C16) | cytosol | 2.7.8.5 | ERR1022316.contigs.RAST.CDS.3429 | -
isohexadecanoyl-CDPdiacylglycerol-serine O-phosphatidyltransferase | CDP-1,2-diisohexadecanoylglycerol (14-methyl-pentadecanoyl, iso-C16) + L-serine -> CMP + H+ + Phosphatidylserine (14-methyl-pentadecanoyl, iso-C16) | cytosol | 2.7.8.8 | ERR1022316.contigs.RAST.CDS.1180 | -
isohexadecanoyl-phosphatidylserine decarboxylase | H+ + Phosphatidylserine (14-methyl-pentadecanoyl, iso-C16) -> CO2 + Phosphatidylethanolamine (14-methyl-pentadecanoyl, iso-C16) | cytosol | 4.1.1.65 | ERR1022316.contigs.RAST.CDS.854 | -
isoheptadecanoyl-glycerol-3-phosphate O-acyltransferase | Glycerol 3-phosphate + fa11coa, Iso-C17:0 CoA Isoheptadecanoyl-CoA -> 1-isoheptadecanoyl-sn-glycerol 3-phosphate (15-methyl-hexadecanoyl, iso-C17) + CoA | cytosol | 2.3.1.15 | ERR1022316.contigs.RAST.CDS.3587 and ERR1022316.contigs.RAST.CDS.2281 | -
isoheptadecanoyl-1-acylglycerol-3-phosphate O-acyltransferase | 1-isoheptadecanoyl-sn-glycerol 3-phosphate (15-methyl-hexadecanoyl, iso-C17) + fa11coa, Iso-C17:0 CoA Isoheptadecanoyl-CoA -> CoA + 1,2-diisoheptadecanoyl-sn-glycerol 3-phosphate (15-methyl-hexadecanoyl, iso-C17) | cytosol | 2.3.1.51 | ERR1022316.contigs.RAST.CDS.1187 or ERR1022316.contigs.RAST.CDS.1098 or ERR1022316.contigs.RAST.CDS.3137 | -
isoheptadecanoyl-phosphatidate cytidylyltransferase | CTP + H+ + 1,2-diisoheptadecanoyl-sn-glycerol 3-phosphate (15-methyl-hexadecanoyl, iso-C17) -> CDP-1,2-diisoheptadecanoylglycerol (15-methyl-hexadecanoyl, iso-C17) + Diphosphate | cytosol | 2.7.7.41 | ERR1022316.contigs.RAST.CDS.3561 | -
isoheptadecanoyl-CDPdiacylglycerolsn-glycerol-3-phosphate 3-phosphatidyltransferase | CDP-1,2-diisoheptadecanoylglycerol (15-methyl-hexadecanoyl, iso-C17) + Glycerol 3-phosphate -> CMP + H+ + Phosphatidylglycerophosphate (15-methyl-hexadecanoyl, iso-C17) | cytosol | 2.7.8.5 | ERR1022316.contigs.RAST.CDS.3429 | -
isoheptadecanoyl-Phosphatidylglycerophosphate phosphohydrolase | H2O + Phosphatidylglycerophosphate (15-methyl-hexadecanoyl, iso-C17) -> Phosphatidylglycerol (15-methyl-hexadecanoyl, iso-C17) + phosphate | cytosol | 3.1.3.27 | - | -
isoheptadecanoyl-CDPdiacylglycerol-serine O-phosphatidyltransferase | CDP-1,2-diisoheptadecanoylglycerol (15-methyl-hexadecanoyl, iso-C17) + L-serine -> CMP + H+ + Phosphatidylserine (15-methyl-hexadecanoyl, iso-C17) | cytosol | 2.7.8.8 | ERR1022316.contigs.RAST.CDS.1180 | -
isoheptadecanoyl-phosphatidylserine decarboxylase | H+ + Phosphatidylserine (15-methyl-hexadecanoyl, iso-C17) -> CO2 + Phosphatidylethanolamine (15-methyl-hexadecanoyl, iso-C17) | cytosol | 4.1.1.65 | ERR1022316.contigs.RAST.CDS.854 | -
glycerol-3-phosphate cytidylyltransferase | CTP + Glycerol 3-phosphate + H+ -> CDPglycerol + Diphosphate | cytosol | 2.7.7.39 | - | -
glycerol-3-phosphate dehydrogenase (NADP) | Glycerol 3-phosphate + NADP+ -> Dihydroxyacetone phosphate + H+ + NADPH | cytosol | 1.1.1.94 | ERR1022316.contigs.RAST.CDS.3621 | -
Phosphatidylserine syntase (n-C18:0) | CDP-1,2-dioctadecanoylglycerol + L-serine -> CMP + H+ + phosphatidylserine (dioctadecanoyl, n-C18:0) | cytosol | 2.7.8.8 | ERR1022316.contigs.RAST.CDS.1180 | -
Phosphatidylserine decarboxylase (n-C18:0) | H+ + phosphatidylserine (dioctadecanoyl, n-C18:0) -> CO2 + phosphatidylethanolamine (dioctadecanoyl, n-C18:0) | cytosol | 4.1.1.65 | ERR1022316.contigs.RAST.CDS.854 | -
anteisopentadecanoyl-UDP-glucosyltransferase (monoglucosyl) | 1,2-Dianteisopentadecanoyl-sn-glycerol + UDPglucose <-> H+ + Monoglucosyl-1,2 dianteisopentadecanoylglycerol + UDP | cytosol | - | ERR1022316.contigs.RAST.CDS.1743 or ERR1022316.contigs.RAST.CDS.3079 | -
anteisopentadecanoyl-UDP-glucosyltransferase (diglucosyl) | Monoglucosyl-1,2 dianteisopentadecanoylglycerol + UDPglucose <-> Diglucosyl-1,2 dianteisopentadecanoylglycerol + H+ + UDP | cytosol | - | ERR1022316.contigs.RAST.CDS.1743 or ERR1022316.contigs.RAST.CDS.3079 | -
apolipoprotein N acyl transferase | Acetyl-CoA + H2O + 2,3,4,5-Tetrahydrodipicolinate <-> N Acetyl L 2 amino 6 oxopimelate + CoA | cytosol | 2.3.1.- | ERR1022316.contigs.RAST.CDS.290 | -
diacylglycerol kinase (n-C12:0) | 1,2-Diacyl-sn-glycerol (didodecanoyl, n-C12:0) + ATP -> ADP + H+ + 1,2-didodecanoyl-sn-glycerol 3-phosphate | cytosol | 2.7.1.107 | ERR1022316.contigs.RAST.CDS.2363 | -
diacylglycerol kinase (n-C14:0) | 1,2-Diacyl-sn-glycerol (ditetradecanoyl, n-C14:0) + ATP -> ADP + H+ + 1,2-ditetradecanoyl-sn-glycerol 3-phosphate | cytosol | 2.7.1.107 | ERR1022316.contigs.RAST.CDS.2363 | -
diacylglycerol kinase (n-C14:1) | 1,2-Diacyl-sn-glycerol (ditetradec-7-enoyl, n-C14:1) + ATP -> ADP + H+ + 1,2-ditetradec-7-enoyl-sn-glycerol 3-phosphate | cytosol | 2.7.1.107 | ERR1022316.contigs.RAST.CDS.2363 | -
diacylglycerol kinase (n-C16:0) | 1,2-Diacyl-sn-glycerol (dihexadecanoyl, n-C16:0) + ATP -> ADP + H+ + 1,2-dihexadecanoyl-sn-glycerol 3-phosphate | cytosol | 2.7.1.107 | ERR1022316.contigs.RAST.CDS.2363 | -
diacylglycerol kinase (n-C16:1) | 1,2-Diacyl-sn-glycerol (dihexadec-9-enoyl, n-C16:1) + ATP -> ADP + H+ + 1,2-dihexadec-9-enoyl-sn-glycerol 3-phosphate | cytosol | 2.7.1.107 | ERR1022316.contigs.RAST.CDS.2363 | -
diacylglycerol kinase (n-C18:0) | 1,2-Diacyl-sn-glycerol (dioctadecanoyl, n-C18:0) + ATP -> ADP + H+ + 1,2-dioctadecanoyl-sn-glycerol 3-phosphate | cytosol | 2.7.1.107 | ERR1022316.contigs.RAST.CDS.2363 | -
diacylglycerol kinase (n-C18:1) | 1,2-Diacyl-sn-glycerol (dioctadec-11-enoyl, n-C18:1) + ATP -> ADP + H+ + 1,2-dioctadec-11-enoyl-sn-glycerol 3-phosphate | cytosol | 2.7.1.107 | ERR1022316.contigs.RAST.CDS.2363 | -
Glycerophosphodiester Phosphodiesterase (Glycerophosphocholine) | sn-Glycero-3-phosphocholine + H2O -> Choline + Glycerol 3-phosphate + H+ | cytosol | 3.1.4.2, 3.1.4.46 | ERR1022316.contigs.RAST.CDS.2537 or ERR1022316.contigs.RAST.CDS.542 | -
anteisoheptadecanoyl-Diacylglycerol kinase | 1,2-Dianteisoheptadecanoyl-sn-glycerol + ATP -> ADP + H+ + 1,2-dianteisoheptadecanoyl-sn-glycerol 3-phosphate (14-methyl-hexadecanoyl, anteiso-C17) | cytosol | 2.7.1.107 | ERR1022316.contigs.RAST.CDS.2363 | -
anteisopentadecanoyl-Diacylglycerol kinase | 1,2-Dianteisopentadecanoyl-sn-glycerol + ATP -> ADP + H+ + 1,2-dianteisopentadecanoyl-sn-glycerol 3-phosphate (12-methyl-tetradecanoyl, anteiso-C15) | cytosol | 2.7.1.107 | ERR1022316.contigs.RAST.CDS.2363 | -
isoheptadecanoyl-Diacylglycerol kinase | 1,2-Diisoheptadecanoyl-sn-glycerol + ATP -> ADP + H+ + 1,2-diisoheptadecanoyl-sn-glycerol 3-phosphate (15-methyl-hexadecanoyl, iso-C17) | cytosol | 2.7.1.107 | ERR1022316.contigs.RAST.CDS.2363 | -
isohexadecanoyl-Diacylglycerol kinase | 1,2-Diisohexadecanoyl-sn-glycerol + ATP -> ADP + H+ + 1,2-diisohexadecanoyl-sn-glycerol 3-phosphate (14-methyl-pentadecanoyl, iso-C16) | cytosol | 2.7.1.107 | ERR1022316.contigs.RAST.CDS.2363 | -
isopentadecanoyl-Diacylglycerol kinase | 1,2-Diisopentadecanoyl-sn-glycerol + ATP -> ADP + H+ + 1,2-diisopentadecanoyl-sn-glycerol 3-phosphate (13-methyl-tetradecanoyl, iso-C15) | cytosol | 2.7.1.107 | ERR1022316.contigs.RAST.CDS.2363 | -
isotetradecanoyl-Diacylglycerol kinase | 1,2-Diisotetradecanoyl-sn-glycerol + ATP -> ADP + H+ + 1,2-diisotetradecanoyl-sn-glycerol 3-phosphate (12-methyl-tridecanoyl, iso-C14) | cytosol | 2.7.1.107 | ERR1022316.contigs.RAST.CDS.2363 | -
Lysophospholipase L1 (2-acylglycerophosphoethanolamine, n-C12:0) | 1-Acyl-sn-glycero-3-phosphoethanolamine (n-C12:0) + H2O -> laurate + sn-Glycero-3-phosphoethanolamine + H+ | cytosol | 3.1.1.5 | ERR1022316.contigs.RAST.CDS.2144 or ERR1022316.contigs.RAST.CDS.3117 | -
Glycerophosphodiester phosphodiesterase (Glycerophosphoethanolamine) | sn-Glycero-3-phosphoethanolamine + H2O -> Ethanolamine + Glycerol 3-phosphate + H+ | cytosol | 3.1.4.46 | ERR1022316.contigs.RAST.CDS.2537 or ERR1022316.contigs.RAST.CDS.542 | -
Lysophospholipase L1 (2-acylglycerophosphoethanolamine, n-C14:0) | 1-Acyl-sn-glycero-3-phosphoethanolamine (n-C14:0) + H2O -> sn-Glycero-3-phosphoethanolamine + H+ + tetradecanoate (n-C14:0) | cytosol | 3.1.1.5 | ERR1022316.contigs.RAST.CDS.2144 or ERR1022316.contigs.RAST.CDS.3117 | -
Lysophospholipase L1 (2-acylglycerophosphoethanolamine, n-C14:1) | 1-Acyl-sn-glycero-3-phosphoethanolamine (n-C14:1) + H2O -> sn-Glycero-3-phosphoethanolamine + H+ + tetradecenoate (n-C14:1) | cytosol | 3.1.1.5 | ERR1022316.contigs.RAST.CDS.2144 or ERR1022316.contigs.RAST.CDS.3117 | -
Lysophospholipase L1 (2-acylglycerophosphoethanolamine, n-C16:0) | 1-Acyl-sn-glycero-3-phosphoethanolamine (n-C16:0) + H2O -> sn-Glycero-3-phosphoethanolamine + H+ + Hexadecanoate (n-C16:0) | cytosol | 3.1.1.5 | ERR1022316.contigs.RAST.CDS.2144 or ERR1022316.contigs.RAST.CDS.3117 | -
Lysophospholipase L1 (2-acylglycerophosphoethanolamine, n-C16:1) | 1-Acyl-sn-glycero-3-phosphoethanolamine (n-C16:1) + H2O -> sn-Glycero-3-phosphoethanolamine + H+ + Hexadecenoate (n-C16:1) | cytosol | 3.1.1.5 | ERR1022316.contigs.RAST.CDS.2144 or ERR1022316.contigs.RAST.CDS.3117 | -
Lysophospholipase L1 (2-acylglycerophosphoethanolamine, n-C18:0) | 1-Acyl-sn-glycero-3-phosphoethanolamine (n-C18:0) + H2O -> sn-Glycero-3-phosphoethanolamine + H+ + octadecanoate (n-C18:0) | cytosol | 3.1.1.5 | ERR1022316.contigs.RAST.CDS.2144 or ERR1022316.contigs.RAST.CDS.3117 | -
Lysophospholipase L1 (2-acylglycerophosphoethanolamine, n-C18:1) | 1-Acyl-sn-glycero-3-phosphoethanolamine (n-C18:1) + H2O -> sn-Glycero-3-phosphoethanolamine + H+ + octadecenoate (n-C18:1) | cytosol | 3.1.1.5 | ERR1022316.contigs.RAST.CDS.2144 or ERR1022316.contigs.RAST.CDS.3117 | -
Lysophospholipase L1 (2-acylglycerophosphoglycerol, n-C12:0) | 1-Acyl-sn-glycero-3-phosphoglycerol (n-C12:0) + H2O -> laurate + Glycerophosphoglycerol + H+ | cytosol | 3.1.1.5 | ERR1022316.contigs.RAST.CDS.2144 or ERR1022316.contigs.RAST.CDS.3117 | -
Glycerophosphodiester phosphodiesterase (Glycerophosphoglycerol) | Glycerophosphoglycerol + H2O -> Glycerol 3-phosphate + Glycerol + H+ | cytosol | 3.1.4.46 | ERR1022316.contigs.RAST.CDS.542 or ERR1022316.contigs.RAST.CDS.2537 | -
Lysophospholipase L1 (2-acylglycerophosphoglycerol, n-C14:0) | 1-Acyl-sn-glycero-3-phosphoglycerol (n-C14:0) + H2O -> Glycerophosphoglycerol + H+ + tetradecanoate (n-C14:0) | cytosol | 3.1.1.5 | ERR1022316.contigs.RAST.CDS.2144 or ERR1022316.contigs.RAST.CDS.3117 | -
Lysophospholipase L1 (2-acylglycerophosphoglycerol, n-C14:1) | 1-Acyl-sn-glycero-3-phosphoglycerol (n-C14:1) + H2O -> Glycerophosphoglycerol + H+ + tetradecenoate (n-C14:1) | cytosol | 3.1.1.5 | ERR1022316.contigs.RAST.CDS.2144 or ERR1022316.contigs.RAST.CDS.3117 | -
Lysophospholipase L1 (2-acylglycerophosphoglycerol, n-C16:0) | 1-Acyl-sn-glycero-3-phosphoglycerol (n-C16:0) + H2O -> Glycerophosphoglycerol + H+ + Hexadecanoate (n-C16:0) | cytosol | 3.1.1.5 | ERR1022316.contigs.RAST.CDS.2144 or ERR1022316.contigs.RAST.CDS.3117 | -
Lysophospholipase L1 (2-acylglycerophosphoglycerol, n-C16:1) | 1-Acyl-sn-glycero-3-phosphoglycerol (n-C16:1) + H2O -> Glycerophosphoglycerol + H+ + Hexadecenoate (n-C16:1) | cytosol | 3.1.1.5 | ERR1022316.contigs.RAST.CDS.2144 or ERR1022316.contigs.RAST.CDS.3117 | -
Lysophospholipase L1 (2-acylglycerophosphoglycerol, n-C18:0) | 1-Acyl-sn-glycero-3-phosphoglycerol (n-C18:0) + H2O -> Glycerophosphoglycerol + H+ + octadecanoate (n-C18:0) | cytosol | 3.1.1.5 | ERR1022316.contigs.RAST.CDS.2144 or ERR1022316.contigs.RAST.CDS.3117 | -
Lysophospholipase L1 (2-acylglycerophosphoglycerol, n-C18:1) | 1-Acyl-sn-glycero-3-phosphoglycerol (n-C18:1) + H2O -> Glycerophosphoglycerol + H+ + octadecenoate (n-C18:1) | cytosol | 3.1.1.5 | ERR1022316.contigs.RAST.CDS.2144 or ERR1022316.contigs.RAST.CDS.3117 | -
Lysophospholipase L2 (2-acylglycerophosphotidate, n-C12:0) | 2-dodecanoyl-sn-glycerol 3-phosphate + H2O -> laurate + Glycerol 3-phosphate + 2 H+ | cytosol | 3.1.1.5 | ERR1022316.contigs.RAST.CDS.2144 or ERR1022316.contigs.RAST.CDS.3117 | -
Lysophospholipase L2 (2-acylglycerophosphotidate, n-C14:0) | 2-tetradecanoyl-sn-glycerol 3-phosphate + H2O -> Glycerol 3-phosphate + 2 H+ + tetradecanoate (n-C14:0) | cytosol | 3.1.1.5 | ERR1022316.contigs.RAST.CDS.2144 or ERR1022316.contigs.RAST.CDS.3117 | -
Lysophospholipase L2 (2-acylglycerophosphotidate, n-C14:1) | 2-tetradec-7-enoyl-sn-glycerol 3-phosphate + H2O -> Glycerol 3-phosphate + 2 H+ + tetradecenoate (n-C14:1) | cytosol | 3.1.1.5 | ERR1022316.contigs.RAST.CDS.2144 or ERR1022316.contigs.RAST.CDS.3117 | -
Lysophospholipase L2 (2-acylglycerophosphotidate, n-C16:0) | 2-hexadecanoyl-sn-glycerol 3-phosphate + H2O -> Glycerol 3-phosphate + 2 H+ + Hexadecanoate (n-C16:0) | cytosol | 3.1.1.5 | ERR1022316.contigs.RAST.CDS.2144 or ERR1022316.contigs.RAST.CDS.3117 | -
Lysophospholipase L2 (2-acylglycerophosphotidate, n-C16:1) | 2-hexadec-9-enoyl-sn-glycerol 3-phosphate + H2O -> Glycerol 3-phosphate + 2 H+ + Hexadecenoate (n-C16:1) | cytosol | 3.1.1.5 | ERR1022316.contigs.RAST.CDS.2144 or ERR1022316.contigs.RAST.CDS.3117 | -
Lysophospholipase L2 (2-acylglycerophosphotidate, n-C18:0) | 2-octadecanoyl-sn-glycerol 3-phosphate + H2O -> Glycerol 3-phosphate + 2 H+ + octadecanoate (n-C18:0) | cytosol | 3.1.1.5 | ERR1022316.contigs.RAST.CDS.2144 or ERR1022316.contigs.RAST.CDS.3117 | -
Lysophospholipase L2 (2-acylglycerophosphotidate, n-C18:1) | 2-octadec-11-enoyl-sn-glycerol 3-phosphate + H2O -> Glycerol 3-phosphate + 2 H+ + octadecenoate (n-C18:1) | cytosol | 3.1.1.5 | ERR1022316.contigs.RAST.CDS.2144 or ERR1022316.contigs.RAST.CDS.3117 | -
Lysophospholipase L2 (2-acylglycerophosphoethanolamine, n-C12:0) | 2-Acyl-sn-glycero-3-phosphoethanolamine (n-C12:0) + H2O -> laurate + sn-Glycero-3-phosphoethanolamine + H+ | cytosol | 3.1.1.5 | ERR1022316.contigs.RAST.CDS.2144 or ERR1022316.contigs.RAST.CDS.3117 | -
Lysophospholipase L2 (2-acylglycerophosphoethanolamine, n-C14:0) | 2-Acyl-sn-glycero-3-phosphoethanolamine (n-C14:0) + H2O -> sn-Glycero-3-phosphoethanolamine + H+ + tetradecanoate (n-C14:0) | cytosol | 3.1.1.5 | ERR1022316.contigs.RAST.CDS.2144 or ERR1022316.contigs.RAST.CDS.3117 | -
Lysophospholipase L2 (2-acylglycerophosphoethanolamine, n-C14:1) | 2-Acyl-sn-glycero-3-phosphoethanolamine (n-C14:1) + H2O -> sn-Glycero-3-phosphoethanolamine + H+ + tetradecenoate (n-C14:1) | cytosol | 3.1.1.5 | ERR1022316.contigs.RAST.CDS.2144 or ERR1022316.contigs.RAST.CDS.3117 | -
Lysophospholipase L2 (2-acylglycerophosphoethanolamine, n-C16:0) | 2-Acyl-sn-glycero-3-phosphoethanolamine (n-C16:0) + H2O -> sn-Glycero-3-phosphoethanolamine + H+ + Hexadecanoate (n-C16:0) | cytosol | 3.1.1.5 | ERR1022316.contigs.RAST.CDS.2144 or ERR1022316.contigs.RAST.CDS.3117 | -
Lysophospholipase L2 (2-acylglycerophosphoethanolamine, n-C16:1) | 2-Acyl-sn-glycero-3-phosphoethanolamine (n-C16:1) + H2O -> sn-Glycero-3-phosphoethanolamine + H+ + Hexadecenoate (n-C16:1) | cytosol | 3.1.1.5 | ERR1022316.contigs.RAST.CDS.2144 or ERR1022316.contigs.RAST.CDS.3117 | -
Lysophospholipase L2 (2-acylglycerophosphoethanolamine, n-C18:0) | 2-Acyl-sn-glycero-3-phosphoethanolamine (n-C18:0) + H2O -> sn-Glycero-3-phosphoethanolamine + H+ + octadecanoate (n-C18:0) | cytosol | 3.1.1.5 | ERR1022316.contigs.RAST.CDS.2144 or ERR1022316.contigs.RAST.CDS.3117 | -
Lysophospholipase L2 (2-acylglycerophosphoethanolamine, n-C18:1) | 2-Acyl-sn-glycero-3-phosphoethanolamine (n-C18:1) + H2O -> sn-Glycero-3-phosphoethanolamine + H+ + octadecenoate (n-C18:1) | cytosol | 3.1.1.5 | ERR1022316.contigs.RAST.CDS.2144 or ERR1022316.contigs.RAST.CDS.3117 | -
Lysophospholipase L2 (2-acylglycerophosphoglycerol, n-C12:0) | 2-Acyl-sn-glycero-3-phosphoglycerol (n-C12:0) + H2O -> laurate + Glycerophosphoglycerol + H+ | cytosol | 3.1.1.5 | ERR1022316.contigs.RAST.CDS.2144 or ERR1022316.contigs.RAST.CDS.3117 | -
Lysophospholipase L2 (2-acylglycerophosphoglycerol, n-C14:0) | 2-Acyl-sn-glycero-3-phosphoglycerol (n-C14:0) + H2O -> Glycerophosphoglycerol + H+ + tetradecanoate (n-C14:0) | cytosol | 3.1.1.5 | ERR1022316.contigs.RAST.CDS.2144 or ERR1022316.contigs.RAST.CDS.3117 | -
Lysophospholipase L2 (2-acylglycerophosphoglycerol, n-C14:1) | 2-Acyl-sn-glycero-3-phosphoglycerol (n-C14:1) + H2O -> Glycerophosphoglycerol + H+ + tetradecenoate (n-C14:1) | cytosol | 3.1.1.5 | ERR1022316.contigs.RAST.CDS.2144 or ERR1022316.contigs.RAST.CDS.3117 | -
Lysophospholipase L2 (2-acylglycerophosphoglycerol, n-C16:0) | 2-Acyl-sn-glycero-3-phosphoglycerol (n-C16:0) + H2O -> Glycerophosphoglycerol + H+ + Hexadecanoate (n-C16:0) | cytosol | 3.1.1.5 | ERR1022316.contigs.RAST.CDS.2144 or ERR1022316.contigs.RAST.CDS.3117 | -
Lysophospholipase L2 (2-acylglycerophosphoglycerol, n-C16:1) | 2-Acyl-sn-glycero-3-phosphoglycerol (n-C16:1) + H2O -> Glycerophosphoglycerol + H+ + Hexadecenoate (n-C16:1) | cytosol | 3.1.1.5 | ERR1022316.contigs.RAST.CDS.2144 or ERR1022316.contigs.RAST.CDS.3117 | -
Lysophospholipase L2 (2-acylglycerophosphoglycerol, n-C18:0) | 2-Acyl-sn-glycero-3-phosphoglycerol (n-C18:0) + H2O -> Glycerophosphoglycerol + H+ + octadecanoate (n-C18:0) | cytosol | 3.1.1.5 | ERR1022316.contigs.RAST.CDS.2144 or ERR1022316.contigs.RAST.CDS.3117 | -
Lysophospholipase L2 (2-acylglycerophosphoglycerol, n-C18:1) | 2-Acyl-sn-glycero-3-phosphoglycerol (n-C18:1) + H2O -> Glycerophosphoglycerol + H+ + octadecenoate (n-C18:1) | cytosol | 3.1.1.5 | ERR1022316.contigs.RAST.CDS.2144 or ERR1022316.contigs.RAST.CDS.3117 | -